# De Novo Triacylglycerol Biosynthesis TG(20:4(8Z,11Z,14Z,17Z)/18:3(9Z,12Z,15Z)/20:5(5Z,8Z,11Z,14Z,17Z)) (PW159785)

Organism: Bos taurus
Category: Metabolic
Propagated by homology from PW026863

## Description
A triglyceride (TG, triacylglycerol, TAG, or triacylglyceride) is an ester derived from glycerol and three fatty acids. Triglycerides are the main constituents of body fat in humans and other animals, as well as vegetable fat. They are also present in the blood to enable the bidirectional transference of adipose fat and blood glucose from the liver, and are a major component of human skin oils. (Wikipedia) De novo biosynthesis of triglycerides is also known as the phosphatidic acid pathway, and it is mainly associated with the liver and adipose tissue. All membrane-localized enzymes are coloured dark green in the image. First, dihydroxyacetone phosphate (or glycerone phosphate) from glycolysis is used by the cytosolic enzyme glycerol-3-phosphate dehydrogenase [NAD(+)] to synthesize sn-glycerol 3-phosphate. Second, the mitochondrial outer membrane enzyme glycerol-3-phosphate acyltransferase esterifies an acyl-group to the sn-1 position of sn-glycerol 3-phosphate to form 1-acyl-sn-glycerol 3-phosphate (lysophosphatidic acid or LPA). The next three steps are localized to the endoplasmic reticulum membrane. The enzyme 1-acyl-sn-glycerol-3-phosphate acyltransferase converts LPA into phosphatidic acid (1,2-diacyl-sn-glycerol 3-phosphate) by esterifying an acyl-group to the sn-2 position of the glycerol backbone. Next, magnesium-dependent phosphatidate phosphatase catalyzes the conversion of phosphatidic acid into diacylglycerol. Last, the enzyme diacylglycerol O-acyltransferase synthesizes triacylglycerol from diacylglycerol and a fatty acyl-CoA.

## Reactions among these elements
1. Dihydroxyacetone phosphate + NADH => Glycerol 3-phosphate + NAD; catalyst: Glycerol-3-phosphate dehydrogenase [NAD(+)], cytoplasmic (GPD1)
2. Eicosatetraenoyl-CoA + Glycerol 3-phosphate => Coenzyme A + LysoPA(20:4(8Z,11Z,14Z,17Z)/0:0); catalyst: Glycerol-3-phosphate acyltransferase (GNPAT)
3. LysoPA(20:4(8Z,11Z,14Z,17Z)/0:0) + α-Linolenoyl-CoA => Coenzyme A + PA(20:4(8Z,11Z,14Z,17Z)/18:3(9Z,12Z,15Z)); catalyst: 1-Acyl-sn-glycerol-3-phosphate acyltransferase
4. PA(20:4(8Z,11Z,14Z,17Z)/18:3(9Z,12Z,15Z)) + Water => DG(20:4(8Z,11Z,14Z,17Z)/18:3(9Z,12Z,15Z)/0:0) + Phosphate; catalyst: Phosphatidate phosphatase
5. DG(20:4(8Z,11Z,14Z,17Z)/18:3(9Z,12Z,15Z)/0:0) + Eicosapentaenoyl-CoA => TG(20:4(8Z,11Z,14Z,17Z)/18:3(9Z,12Z,15Z)/20:5(5Z,8Z,11Z,14Z,17Z)) + Coenzyme A; catalyst: Diacylglycerol O-acyltransferase

## Proteins
Glycerol-3-phosphate dehydrogenase [NAD(+)], cytoplasmic (GPD1, Q5EA88)

## Metabolites
Coenzyme A; DG(20:4(8Z,11Z,14Z,17Z)/18:3(9Z,12Z,15Z)/0:0); Dihydroxyacetone phosphate; Eicosapentaenoyl-CoA; Eicosatetraenoyl-CoA; Glycerol 3-phosphate; Hydrogen Ion; LysoPA(20:4(8Z,11Z,14Z,17Z)/0:0); NAD; NADH; PA(20:4(8Z,11Z,14Z,17Z)/18:3(9Z,12Z,15Z)); Phosphate; TG(20:4(8Z,11Z,14Z,17Z)/18:3(9Z,12Z,15Z)/20:5(5Z,8Z,11Z,14Z,17Z)); Water; α-Linolenoyl-CoA